180311.0 (lanl/friendlyNets): One carbon pool by folate
Organism: Hespellia stercorisuis
10 reactions and 12 genes.
The model file names no subsystems; reactions are grouped by the subsystem or pathway that their identifiers have in BiGG, VMH, KEGG or MetaCyc, so a group may be only a fragment of its pathway.

1. 5-methyltetrahydrofolate:NADP+ oxidoreductase, EC 1.5.1.20
   5-Methyltetrahydrofolate + NADP <=> 5-10-Methylenetetrahydrofolate + NADPH + H+  (cytosol)
   Genes: SHJ23288.1 or SHK63813.1

2. 5,10-methylenetetrahydrofolate:NADP+ oxidoreductase, EC 1.5.1.5
   NADP + 5-10-Methylenetetrahydrofolate <=> 5-10-Methenyltetrahydrofolate + NADPH  (cytosol)
   Genes: SHJ91004.1 or SHJ84694.1

3. 5,10-Methenyltetrahydrofolate 5-hydrolase(decyclizing), EC 3.5.4.9
   H2O + 5-10-Methenyltetrahydrofolate <=> H+ + 10-Formyltetrahydrofolate  (cytosol)
   Genes: SHJ91004.1 or SHJ84694.1

4. 5-Formiminotetrahydrofolate ammonia-lyase (cyclizing), EC 4.3.1.4
   NH3 + 5-10-Methenyltetrahydrofolate => 5-Formiminotetrahydrofolate + 2 H+  (cytosol)
   Genes: SHJ84665.1

5. rxn03005, EC 2.1.2.2
   N-Formyl-GAR + 2 H+ + Tetrahydrofolate <=> GAR + H2O + 5-10-Methenyltetrahydrofolate  (cytosol)
   Genes: SHK50465.1

6. S-Aminomethyldihydrolipoylprotein:(6S)-tetrahydrofolate aminomethyltransferase (ammonia-forming), EC 2.1.2.10
   H2O + 5-10-Methenyltetrahydrofolate <=> H+ + 5-Formyltetrahydrofolate  (cytosol)
   Genes: SHJ26252.1 or SHJ84222.1

7. 5-Formyltetrahydrofolate cyclo-ligase (ADP-forming), EC 6.3.3.2
   5-Formyltetrahydrofolate + ATP => ADP + Phosphate + 5-10-Methenyltetrahydrofolate  (cytosol)
   Genes: SHJ90649.1

8. Formate:tetrahydrofolate ligase (ADP-forming), EC 6.3.4.3
   ATP + Formate + Tetrahydrofolate => ADP + Phosphate + 10-Formyltetrahydrofolate  (cytosol)
   Genes: SHJ84638.1 or SHJ91030.1

9. 5,6,7,8-Tetrahydrofolate:NADP+ oxidoreductase, EC 1.5.1.3
   NADP + Tetrahydrofolate <=> NADPH + H+ + Dihydrofolate  (cytosol)
   Genes: SHJ34137.1

10. Dihydrofolate:NADP+ oxidoreductase, EC 1.5.1.3
   Dihydrofolate + NADP <=> Folate + NADPH + H+  (cytosol)
   Genes: SHJ34137.1

Genes: SHJ23288.1, SHK63813.1, SHJ91004.1, SHJ84694.1, SHJ84665.1, SHJ90649.1, SHJ84638.1, SHJ91030.1, SHK50465.1, SHJ26252.1, SHJ84222.1, SHJ34137.1